modelKMX_PHO (edkerk/pcSecYeastSpecies): Transport (part 44 of 101)
Organism: an organism or community that the file does not name
21476 reactions and 269 genes.
The model file names no subsystems; reactions are grouped by the subsystem or pathway that their identifiers have in BiGG, VMH, KEGG or MetaCyc, so a group may be only a fragment of its pathway.

- H2O [cytoplasm] + GTP [cytoplasm] + KLMA_10516_M8_GNG_G4_mature [cell envelope] → H+ [cytoplasm] + phosphate [cytoplasm] + GDP [cytoplasm] + KLMA 10516 folding [extracellular]. KLMA 10516 M8 GNG G4 mature HDSVII Vps1p Chc1p Clc1p, no gene assigned.
- KLMA 10516 folding [extracellular] → r 1174 complex [cytoplasm]. r_1174_complex_formation, no gene assigned.
- H2O [cytoplasm] + KLMA 10518 translocate 3 [cytoplasm] → KLMA_10518 [endoplasmic reticulum] + KLMA_10518_sp [endoplasmic reticulum]. KLMA_10518 Signal peptidase, no gene assigned.
- dolichyl D-mannosyl phosphate [endoplasmic reticulum] + KLMA_10518 [endoplasmic reticulum] → dolichyl phosphate[endoplasmic reticulum] + KLMA_10518_OG_M1 [endoplasmic reticulum]. KLMA_10518_OG_EROG_Pmt2p_Pmt5p_Pmt1p_Pmt6p_Pmt4p_Pmt3p_complex ER O-glycosylation, no gene assigned.
- KLMA_10518_sp [endoplasmic reticulum] → KLMA 10518 sp [cytoplasm]. KLMA_10518_export sp to cytosol, no gene assigned.
- 8 Ubiquitin for Transfer [cytoplasm] + KLMA_10518_OG_M1_M9_misf_G5 [endoplasmic reticulum] → 8 Ubiquitin [cytoplasm] + KLMA 10518 OG M1 M9 misf G6 [cytoplasm]. KLMA_10518_OG_M1_M9_Survaliancecplx formation of misfoled protein_Yos9p_Hrd1p_Hrd3p, no gene assigned.
- KLMA 10518 OG M1 M9 misf G6 [cytoplasm] → 24 N-acetyl-alpha-D-glucosamine 1-phosphate [cytoplasm] + 85 D-mannose [endoplasmic reticulum] + KLMA 10518 misfolding [cytoplasm]. KLMA 10518 OG M1 M9 ERAD sec Dsk2p Rad23p Png1p Uba1p complex, no gene assigned.
- H2O [cytoplasm] + GTP [cytoplasm] + KLMA 10518 OG M1 M8 GNG G4 GOG G2 mature[Golgi] [Golgi] → H+ [cytoplasm] + phosphate [cytoplasm] + GDP [cytoplasm] + KLMA_10518_OG_M1_M8_GNG_G4_GOG_G2_mature [cell envelope]. KLMA 10518 OG M1 M8 GNG G4 GOG G2 mature HDSVI Arf1p Pep12p Swa2p Chc1p Clc1p Apl4p Apl2p Apm1p Aps1p, no gene assigned.
- H2O [cytoplasm] + GTP [cytoplasm] + KLMA_10518_OG_M1_M8_GNG_G4_GOG_G2_mature [cell envelope] → H+ [cytoplasm] + phosphate [cytoplasm] + GDP [cytoplasm] + KLMA 10518 folding [extracellular]. KLMA 10518 OG M1 M8 GNG G4 GOG G2 mature HDSVII Vps1p Chc1p Clc1p, no gene assigned.
- KLMA 10518 folding [extracellular] → r 0096 complex [cytoplasm]. r_0096_complex_formation, no gene assigned.
- KLMA 10518 folding [extracellular] → r 0098 complex [cytoplasm]. r_0098_complex_formation, no gene assigned.
- KLMA 10518 folding [extracellular] → r 0105 complex [cytoplasm]. r_0105_complex_formation, no gene assigned.
- H2O [cytoplasm] + KLMA 10519 translocate 3 [cytoplasm] → KLMA_10519 [endoplasmic reticulum] + KLMA_10519_sp [endoplasmic reticulum]. KLMA_10519 Signal peptidase, no gene assigned.
- KLMA_10519_sp [endoplasmic reticulum] → KLMA 10519 sp [cytoplasm]. KLMA_10519_export sp to cytosol, no gene assigned.
- 8 Ubiquitin for Transfer [cytoplasm] + KLMA_10519_misf_G5 [endoplasmic reticulum] → 8 Ubiquitin [cytoplasm] + KLMA 10519 misf G6 [cytoplasm]. KLMA_10519_Survaliancecplx formation of misfoled protein_Yos9p_Hrd1p_Hrd3p, no gene assigned.
- H2O [cytoplasm] + GTP [cytoplasm] + KLMA 10519 mature[Golgi] [Golgi] → H+ [cytoplasm] + phosphate [cytoplasm] + GDP [cytoplasm] + KLMA_10519_folding [cell envelope]. KLMA 10519 mature LDSV Arf1p Sec3p Sec5p Sec6p Sec8p Sec10p Sec15p Exo70p Exo84p Sec4p Chc1p Clc1p, no gene assigned.
- KLMA_10519_folding [cell envelope] → r 1414 1 fwd complex [cytoplasm]. r_1414_1_fwd_complex_formation, no gene assigned.
- KLMA_10519_folding [cell envelope] → r 1414 1 rvs complex [cytoplasm]. r_1414_1_rvs_complex_formation, no gene assigned.
- KLMA_10519_folding [cell envelope] → r 1415 2 fwd complex [cytoplasm]. r_1415_2_fwd_complex_formation, no gene assigned.
- KLMA_10519_folding [cell envelope] → r 1415 2 rvs complex [cytoplasm]. r_1415_2_rvs_complex_formation, no gene assigned.
- KLMA_10519_folding [cell envelope] → r 1435 2 fwd complex [cytoplasm]. r_1435_2_fwd_complex_formation, no gene assigned.
- KLMA_10519_folding [cell envelope] → r 1435 2 rvs complex [cytoplasm]. r_1435_2_rvs_complex_formation, no gene assigned.
- KLMA_10519_folding [cell envelope] → r 1436 2 fwd complex [cytoplasm]. r_1436_2_fwd_complex_formation, no gene assigned.
- KLMA_10519_folding [cell envelope] → r 1436 2 rvs complex [cytoplasm]. r_1436_2_rvs_complex_formation, no gene assigned.
- KLMA_10519_folding [cell envelope] → r 1441 2 fwd complex [cytoplasm]. r_1441_2_fwd_complex_formation, no gene assigned.
- KLMA_10519_folding [cell envelope] → r 1441 2 rvs complex [cytoplasm]. r_1441_2_rvs_complex_formation, no gene assigned.
- KLMA_10519_folding [cell envelope] → r 1447 1 fwd complex [cytoplasm]. r_1447_1_fwd_complex_formation, no gene assigned.
- KLMA_10519_folding [cell envelope] → r 1447 1 rvs complex [cytoplasm]. r_1447_1_rvs_complex_formation, no gene assigned.
- KLMA_10519_folding [cell envelope] → r 1459 2 fwd complex [cytoplasm]. r_1459_2_fwd_complex_formation, no gene assigned.
- KLMA_10519_folding [cell envelope] → r 1459 2 rvs complex [cytoplasm]. r_1459_2_rvs_complex_formation, no gene assigned.
- KLMA_10519_folding [cell envelope] → r 1460 3 fwd complex [cytoplasm]. r_1460_3_fwd_complex_formation, no gene assigned.
- KLMA_10519_folding [cell envelope] → r 1460 3 rvs complex [cytoplasm]. r_1460_3_rvs_complex_formation, no gene assigned.
- KLMA_10519_folding [cell envelope] → r 1471 2 fwd complex [cytoplasm]. r_1471_2_fwd_complex_formation, no gene assigned.
- KLMA_10519_folding [cell envelope] → r 1471 2 rvs complex [cytoplasm]. r_1471_2_rvs_complex_formation, no gene assigned.
- KLMA_10519_folding [cell envelope] → r 1472 2 fwd complex [cytoplasm]. r_1472_2_fwd_complex_formation, no gene assigned.
- KLMA_10519_folding [cell envelope] → r 1472 2 rvs complex [cytoplasm]. r_1472_2_rvs_complex_formation, no gene assigned.
- KLMA_10519_folding [cell envelope] → r 1479 2 fwd complex [cytoplasm]. r_1479_2_fwd_complex_formation, no gene assigned.
- KLMA_10519_folding [cell envelope] → r 1479 2 rvs complex [cytoplasm]. r_1479_2_rvs_complex_formation, no gene assigned.
- KLMA_10519_folding [cell envelope] → r 1489 2 complex [cytoplasm]. r_1489_2_complex_formation, no gene assigned.
- KLMA_10519_folding [cell envelope] → r 1490 3 fwd complex [cytoplasm]. r_1490_3_fwd_complex_formation, no gene assigned.
- KLMA_10519_folding [cell envelope] → r 1490 3 rvs complex [cytoplasm]. r_1490_3_rvs_complex_formation, no gene assigned.
- KLMA_10519_folding [cell envelope] → r 1492 1 fwd complex [cytoplasm]. r_1492_1_fwd_complex_formation, no gene assigned.
- KLMA_10519_folding [cell envelope] → r 1492 1 rvs complex [cytoplasm]. r_1492_1_rvs_complex_formation, no gene assigned.
- KLMA_10519_folding [cell envelope] → r 1493 2 fwd complex [cytoplasm]. r_1493_2_fwd_complex_formation, no gene assigned.
- KLMA_10519_folding [cell envelope] → r 1493 2 rvs complex [cytoplasm]. r_1493_2_rvs_complex_formation, no gene assigned.
- KLMA_10519_folding [cell envelope] → r 1494 2 fwd complex [cytoplasm]. r_1494_2_fwd_complex_formation, no gene assigned.
- KLMA_10519_folding [cell envelope] → r 1494 2 rvs complex [cytoplasm]. r_1494_2_rvs_complex_formation, no gene assigned.
- KLMA_10519_folding [cell envelope] → r 1584 1 fwd complex [cytoplasm]. r_1584_1_fwd_complex_formation, no gene assigned.
- KLMA_10519_folding [cell envelope] → r 1584 1 rvs complex [cytoplasm]. r_1584_1_rvs_complex_formation, no gene assigned.
- KLMA_10519_folding [cell envelope] → r 1643 1 fwd complex [cytoplasm]. r_1643_1_fwd_complex_formation, no gene assigned.
- KLMA_10519_folding [cell envelope] → r 1643 1 rvs complex [cytoplasm]. r_1643_1_rvs_complex_formation, no gene assigned.
- KLMA_10519_folding [cell envelope] → r 1644 1 fwd complex [cytoplasm]. r_1644_1_fwd_complex_formation, no gene assigned.
- KLMA_10519_folding [cell envelope] → r 1644 1 rvs complex [cytoplasm]. r_1644_1_rvs_complex_formation, no gene assigned.
- KLMA_10519_folding [cell envelope] → r 1658 1 fwd complex [cytoplasm]. r_1658_1_fwd_complex_formation, no gene assigned.
- KLMA_10519_folding [cell envelope] → r 1658 1 rvs complex [cytoplasm]. r_1658_1_rvs_complex_formation, no gene assigned.
- KLMA_10519_folding [cell envelope] → r 1661 1 fwd complex [cytoplasm]. r_1661_1_fwd_complex_formation, no gene assigned.
- KLMA_10519_folding [cell envelope] → r 1661 1 rvs complex [cytoplasm]. r_1661_1_rvs_complex_formation, no gene assigned.
- KLMA_10519_folding [cell envelope] → r 1666 1 fwd complex [cytoplasm]. r_1666_1_fwd_complex_formation, no gene assigned.
- KLMA_10519_folding [cell envelope] → r 1666 1 rvs complex [cytoplasm]. r_1666_1_rvs_complex_formation, no gene assigned.
- H2O [cytoplasm] + KLMA 10527 translocate 3 [cytoplasm] → KLMA_10527 [endoplasmic reticulum] + KLMA_10527_sp [endoplasmic reticulum]. KLMA_10527 Signal peptidase, no gene assigned.
- dolichyl D-mannosyl phosphate [endoplasmic reticulum] + KLMA_10527 [endoplasmic reticulum] → dolichyl phosphate[endoplasmic reticulum] + KLMA_10527_OG_M1 [endoplasmic reticulum]. KLMA_10527_OG_EROG_Pmt2p_Pmt5p_Pmt1p_Pmt6p_Pmt4p_Pmt3p_complex ER O-glycosylation, no gene assigned.
- KLMA_10527_sp [endoplasmic reticulum] → KLMA 10527 sp [cytoplasm]. KLMA_10527_export sp to cytosol, no gene assigned.
- 8 Ubiquitin for Transfer [cytoplasm] + KLMA_10527_OG_M1_M9_misf_G5 [endoplasmic reticulum] → 8 Ubiquitin [cytoplasm] + KLMA 10527 OG M1 M9 misf G6 [cytoplasm]. KLMA_10527_OG_M1_M9_Survaliancecplx formation of misfoled protein_Yos9p_Hrd1p_Hrd3p, no gene assigned.
- KLMA 10527 OG M1 M9 misf G6 [cytoplasm] → 2 N-acetyl-alpha-D-glucosamine 1-phosphate [cytoplasm] + 8 D-mannose [endoplasmic reticulum] + KLMA 10527 misfolding [cytoplasm]. KLMA 10527 OG M1 M9 ERAD sec Dsk2p Rad23p Png1p Uba1p complex, no gene assigned.
- H2O [cytoplasm] + GTP [cytoplasm] + KLMA 10527 OG M1 M8 GNG G4 GOG G2 mature[Golgi] [Golgi] → H+ [cytoplasm] + phosphate [cytoplasm] + GDP [cytoplasm] + KLMA_10527_folding [cell envelope]. KLMA 10527 OG M1 M8 GNG G4 GOG G2 mature LDSV Arf1p Sec3p Sec5p Sec6p Sec8p Sec10p Sec15p Exo70p Exo84p Sec4p Chc1p Clc1p, no gene assigned.
- KLMA_10527_folding [cell envelope] → r 1567 5 complex [cytoplasm]. r_1567_5_complex_formation, no gene assigned.
- KLMA_10527_folding [cell envelope] → r 1627 5 complex [cytoplasm]. r_1627_5_complex_formation, no gene assigned.
- KLMA_10527_folding [cell envelope] → r 1645 5 complex [cytoplasm]. r_1645_5_complex_formation, no gene assigned.
- KLMA_10527_folding [cell envelope] → r 1652 5 complex [cytoplasm]. r_1652_5_complex_formation, no gene assigned.
- KLMA_10527_folding [cell envelope] → r 1656 5 complex [cytoplasm]. r_1656_5_complex_formation, no gene assigned.
- KLMA_10527_folding [cell envelope] → r 1680 5 complex [cytoplasm]. r_1680_5_complex_formation, no gene assigned.
- 15 ATP [cytoplasm] + 15 H2O [cytoplasm] + KLMA 10532 translocate 3 [cytoplasm] → 15 H+ [cytoplasm] + 15 ADP [cytoplasm] + 15 phosphate [cytoplasm] + KLMA_10532 [endoplasmic reticulum]. KLMA_10532_Post_translation_PSTA_sec_BIP_NEFS_complex, no gene assigned.
- 8 Ubiquitin for Transfer [cytoplasm] + KLMA_10532_misf_G5 [endoplasmic reticulum] → 8 Ubiquitin [cytoplasm] + KLMA 10532 misf G6 [cytoplasm]. KLMA_10532_Survaliancecplx formation of misfoled protein_Yos9p_Hrd1p_Hrd3p, no gene assigned.
- H2O [cytoplasm] + GTP [cytoplasm] + KLMA 10532 mature[Golgi] [Golgi] → H+ [cytoplasm] + phosphate [cytoplasm] + GDP [cytoplasm] + KLMA_10532_folding [cell envelope]. KLMA 10532 mature LDSV Arf1p Sec3p Sec5p Sec6p Sec8p Sec10p Sec15p Exo70p Exo84p Sec4p Chc1p Clc1p, no gene assigned.
- KLMA_10532_folding [cell envelope] → r 1318 25 complex [cytoplasm]. r_1318_25_complex_formation, no gene assigned.
- KLMA_10532_folding [cell envelope] → r 1319 25 fwd complex [cytoplasm]. r_1319_25_fwd_complex_formation, no gene assigned.
- KLMA_10532_folding [cell envelope] → r 1319 25 rvs complex [cytoplasm]. r_1319_25_rvs_complex_formation, no gene assigned.
- KLMA_10532_folding [cell envelope] → r 1322 15 complex [cytoplasm]. r_1322_15_complex_formation, no gene assigned.
- KLMA_10532_folding [cell envelope] → r 1327 25 complex [cytoplasm]. r_1327_25_complex_formation, no gene assigned.
- KLMA_10532_folding [cell envelope] → r 1330 25 complex [cytoplasm]. r_1330_25_complex_formation, no gene assigned.
- KLMA_10532_folding [cell envelope] → r 1332 20 complex [cytoplasm]. r_1332_20_complex_formation, no gene assigned.
- KLMA_10532_folding [cell envelope] → r 1340 16 complex [cytoplasm]. r_1340_16_complex_formation, no gene assigned.
- KLMA_10532_folding [cell envelope] → r 1342 25 complex [cytoplasm]. r_1342_25_complex_formation, no gene assigned.
- KLMA_10532_folding [cell envelope] → r 1345 19 complex [cytoplasm]. r_1345_19_complex_formation, no gene assigned.
- KLMA_10532_folding [cell envelope] → r 1346 7 fwd complex [cytoplasm]. r_1346_7_fwd_complex_formation, no gene assigned.
- KLMA_10532_folding [cell envelope] → r 1346 7 rvs complex [cytoplasm]. r_1346_7_rvs_complex_formation, no gene assigned.
- KLMA_10532_folding [cell envelope] → r 1354 26 complex [cytoplasm]. r_1354_26_complex_formation, no gene assigned.
- KLMA_10532_folding [cell envelope] → r 1356 24 complex [cytoplasm]. r_1356_24_complex_formation, no gene assigned.
- KLMA_10532_folding [cell envelope] → r 1357 27 complex [cytoplasm]. r_1357_27_complex_formation, no gene assigned.
- KLMA_10532_folding [cell envelope] → r 1359 15 complex [cytoplasm]. r_1359_15_complex_formation, no gene assigned.
- KLMA_10532_folding [cell envelope] → r 1361 26 complex [cytoplasm]. r_1361_26_complex_formation, no gene assigned.
- KLMA_10532_folding [cell envelope] → r 1362 18 complex [cytoplasm]. r_1362_18_complex_formation, no gene assigned.
- KLMA_10532_folding [cell envelope] → r 1363 27 complex [cytoplasm]. r_1363_27_complex_formation, no gene assigned.
- KLMA_10532_folding [cell envelope] → r 1364 25 complex [cytoplasm]. r_1364_25_complex_formation, no gene assigned.
- KLMA_10532_folding [cell envelope] → r 1365 29 complex [cytoplasm]. r_1365_29_complex_formation, no gene assigned.
- KLMA_10532_folding [cell envelope] → r 1367 27 complex [cytoplasm]. r_1367_27_complex_formation, no gene assigned.
- KLMA_10532_folding [cell envelope] → r 1368 25 complex [cytoplasm]. r_1368_25_complex_formation, no gene assigned.
- KLMA_10532_folding [cell envelope] → r 1369 26 complex [cytoplasm]. r_1369_26_complex_formation, no gene assigned.
- KLMA_10532_folding [cell envelope] → r 1370 16 complex [cytoplasm]. r_1370_16_complex_formation, no gene assigned.
- KLMA_10532_folding [cell envelope] → r 1371 26 complex [cytoplasm]. r_1371_26_complex_formation, no gene assigned.
- KLMA_10532_folding [cell envelope] → r 1373 26 complex [cytoplasm]. r_1373_26_complex_formation, no gene assigned.
- KLMA_10532_folding [cell envelope] → r 1374 25 complex [cytoplasm]. r_1374_25_complex_formation, no gene assigned.
- KLMA_10532_folding [cell envelope] → r 1375 26 complex [cytoplasm]. r_1375_26_complex_formation, no gene assigned.
- KLMA_10532_folding [cell envelope] → r 1376 25 complex [cytoplasm]. r_1376_25_complex_formation, no gene assigned.
- KLMA_10532_folding [cell envelope] → r 1377 27 complex [cytoplasm]. r_1377_27_complex_formation, no gene assigned.
- KLMA_10532_folding [cell envelope] → r 1378 27 complex [cytoplasm]. r_1378_27_complex_formation, no gene assigned.
- KLMA_10532_folding [cell envelope] → r 1379 26 complex [cytoplasm]. r_1379_26_complex_formation, no gene assigned.
- KLMA_10532_folding [cell envelope] → r 1401 25 complex [cytoplasm]. r_1401_25_complex_formation, no gene assigned.
- KLMA_10532_folding [cell envelope] → r 1402 25 complex [cytoplasm]. r_1402_25_complex_formation, no gene assigned.
- KLMA_10532_folding [cell envelope] → r 1403 25 complex [cytoplasm]. r_1403_25_complex_formation, no gene assigned.
- KLMA_10532_folding [cell envelope] → r 1420 6 fwd complex [cytoplasm]. r_1420_6_fwd_complex_formation, no gene assigned.
- KLMA_10532_folding [cell envelope] → r 1420 6 rvs complex [cytoplasm]. r_1420_6_rvs_complex_formation, no gene assigned.
- KLMA_10532_folding [cell envelope] → r 1422 6 fwd complex [cytoplasm]. r_1422_6_fwd_complex_formation, no gene assigned.
- KLMA_10532_folding [cell envelope] → r 1422 6 rvs complex [cytoplasm]. r_1422_6_rvs_complex_formation, no gene assigned.
- KLMA_10532_folding [cell envelope] → r 1451 13 fwd complex [cytoplasm]. r_1451_13_fwd_complex_formation, no gene assigned.
- KLMA_10532_folding [cell envelope] → r 1451 13 rvs complex [cytoplasm]. r_1451_13_rvs_complex_formation, no gene assigned.
- KLMA_10532_folding [cell envelope] → r 1453 18 fwd complex [cytoplasm]. r_1453_18_fwd_complex_formation, no gene assigned.
- KLMA_10532_folding [cell envelope] → r 1453 18 rvs complex [cytoplasm]. r_1453_18_rvs_complex_formation, no gene assigned.
- KLMA_10532_folding [cell envelope] → r 1458 19 fwd complex [cytoplasm]. r_1458_19_fwd_complex_formation, no gene assigned.
- KLMA_10532_folding [cell envelope] → r 1458 19 rvs complex [cytoplasm]. r_1458_19_rvs_complex_formation, no gene assigned.
- KLMA_10532_folding [cell envelope] → r 1462 10 fwd complex [cytoplasm]. r_1462_10_fwd_complex_formation, no gene assigned.
- KLMA_10532_folding [cell envelope] → r 1462 10 rvs complex [cytoplasm]. r_1462_10_rvs_complex_formation, no gene assigned.
- KLMA_10532_folding [cell envelope] → r 1463 10 fwd complex [cytoplasm]. r_1463_10_fwd_complex_formation, no gene assigned.
- KLMA_10532_folding [cell envelope] → r 1463 10 rvs complex [cytoplasm]. r_1463_10_rvs_complex_formation, no gene assigned.
- H2O [cytoplasm] + KLMA 10545 translocate 3 [cytoplasm] → KLMA_10545 [endoplasmic reticulum] + KLMA_10545_sp [endoplasmic reticulum]. KLMA_10545 Signal peptidase, no gene assigned.
- KLMA_10545_sp [endoplasmic reticulum] → KLMA 10545 sp [cytoplasm]. KLMA_10545_export sp to cytosol, no gene assigned.
- 8 Ubiquitin for Transfer [cytoplasm] + KLMA_10545_M9_misf_G5 [endoplasmic reticulum] → 8 Ubiquitin [cytoplasm] + KLMA 10545 M9 misf G6 [cytoplasm]. KLMA_10545_M9_Survaliancecplx formation of misfoled protein_Yos9p_Hrd1p_Hrd3p, no gene assigned.
- KLMA 10545 M9 misf G6 [cytoplasm] → 2 N-acetyl-alpha-D-glucosamine 1-phosphate [cytoplasm] + 7 D-mannose [endoplasmic reticulum] + KLMA 10545 misfolding [cytoplasm]. KLMA 10545 M9 ERAD sec Dsk2p Rad23p Png1p Uba1p complex, no gene assigned.
- H2O [cytoplasm] + GTP [cytoplasm] + KLMA 10545 M8 GNG G4 mature[Golgi] [Golgi] → H+ [cytoplasm] + phosphate [cytoplasm] + GDP [cytoplasm] + KLMA_10545_folding [cell envelope]. KLMA 10545 M8 GNG G4 mature LDSV Arf1p Sec3p Sec5p Sec6p Sec8p Sec10p Sec15p Exo70p Exo84p Sec4p Chc1p Clc1p, no gene assigned.
- KLMA_10545_folding [cell envelope] → r 1321 1 fwd complex [cytoplasm]. r_1321_1_fwd_complex_formation, no gene assigned.
- KLMA_10545_folding [cell envelope] → r 1321 1 rvs complex [cytoplasm]. r_1321_1_rvs_complex_formation, no gene assigned.
- KLMA_10545_folding [cell envelope] → r 1323 1 fwd complex [cytoplasm]. r_1323_1_fwd_complex_formation, no gene assigned.
- KLMA_10545_folding [cell envelope] → r 1323 1 rvs complex [cytoplasm]. r_1323_1_rvs_complex_formation, no gene assigned.
- KLMA_10545_folding [cell envelope] → r 1324 1 fwd complex [cytoplasm]. r_1324_1_fwd_complex_formation, no gene assigned.
- KLMA_10545_folding [cell envelope] → r 1324 1 rvs complex [cytoplasm]. r_1324_1_rvs_complex_formation, no gene assigned.
- KLMA_10545_folding [cell envelope] → r 1326 1 fwd complex [cytoplasm]. r_1326_1_fwd_complex_formation, no gene assigned.
- KLMA_10545_folding [cell envelope] → r 1326 1 rvs complex [cytoplasm]. r_1326_1_rvs_complex_formation, no gene assigned.
- KLMA_10545_folding [cell envelope] → r 1331 1 fwd complex [cytoplasm]. r_1331_1_fwd_complex_formation, no gene assigned.
- KLMA_10545_folding [cell envelope] → r 1331 1 rvs complex [cytoplasm]. r_1331_1_rvs_complex_formation, no gene assigned.
- KLMA_10545_folding [cell envelope] → r 1334 1 fwd complex [cytoplasm]. r_1334_1_fwd_complex_formation, no gene assigned.
- KLMA_10545_folding [cell envelope] → r 1334 1 rvs complex [cytoplasm]. r_1334_1_rvs_complex_formation, no gene assigned.
- KLMA_10545_folding [cell envelope] → r 1335 1 fwd complex [cytoplasm]. r_1335_1_fwd_complex_formation, no gene assigned.
- KLMA_10545_folding [cell envelope] → r 1335 1 rvs complex [cytoplasm]. r_1335_1_rvs_complex_formation, no gene assigned.
- KLMA_10545_folding [cell envelope] → r 1336 1 fwd complex [cytoplasm]. r_1336_1_fwd_complex_formation, no gene assigned.
- KLMA_10545_folding [cell envelope] → r 1336 1 rvs complex [cytoplasm]. r_1336_1_rvs_complex_formation, no gene assigned.
- KLMA_10545_folding [cell envelope] → r 1337 1 fwd complex [cytoplasm]. r_1337_1_fwd_complex_formation, no gene assigned.
- KLMA_10545_folding [cell envelope] → r 1337 1 rvs complex [cytoplasm]. r_1337_1_rvs_complex_formation, no gene assigned.
- KLMA_10545_folding [cell envelope] → r 1338 1 fwd complex [cytoplasm]. r_1338_1_fwd_complex_formation, no gene assigned.
- KLMA_10545_folding [cell envelope] → r 1338 1 rvs complex [cytoplasm]. r_1338_1_rvs_complex_formation, no gene assigned.
- KLMA_10545_folding [cell envelope] → r 1339 1 fwd complex [cytoplasm]. r_1339_1_fwd_complex_formation, no gene assigned.
- KLMA_10545_folding [cell envelope] → r 1339 1 rvs complex [cytoplasm]. r_1339_1_rvs_complex_formation, no gene assigned.
- KLMA_10545_folding [cell envelope] → r 1343 1 fwd complex [cytoplasm]. r_1343_1_fwd_complex_formation, no gene assigned.
- KLMA_10545_folding [cell envelope] → r 1343 1 rvs complex [cytoplasm]. r_1343_1_rvs_complex_formation, no gene assigned.
- KLMA_10545_folding [cell envelope] → r 1344 1 fwd complex [cytoplasm]. r_1344_1_fwd_complex_formation, no gene assigned.
- KLMA_10545_folding [cell envelope] → r 1344 1 rvs complex [cytoplasm]. r_1344_1_rvs_complex_formation, no gene assigned.
- KLMA_10545_folding [cell envelope] → r 1350 1 fwd complex [cytoplasm]. r_1350_1_fwd_complex_formation, no gene assigned.
- KLMA_10545_folding [cell envelope] → r 1350 1 rvs complex [cytoplasm]. r_1350_1_rvs_complex_formation, no gene assigned.
- KLMA_10545_folding [cell envelope] → r 1355 1 fwd complex [cytoplasm]. r_1355_1_fwd_complex_formation, no gene assigned.
- KLMA_10545_folding [cell envelope] → r 1355 1 rvs complex [cytoplasm]. r_1355_1_rvs_complex_formation, no gene assigned.
- KLMA_10545_folding [cell envelope] → r 1380 1 fwd complex [cytoplasm]. r_1380_1_fwd_complex_formation, no gene assigned.
- KLMA_10545_folding [cell envelope] → r 1380 1 rvs complex [cytoplasm]. r_1380_1_rvs_complex_formation, no gene assigned.
- KLMA_10545_folding [cell envelope] → r 1381 1 fwd complex [cytoplasm]. r_1381_1_fwd_complex_formation, no gene assigned.
- KLMA_10545_folding [cell envelope] → r 1381 1 rvs complex [cytoplasm]. r_1381_1_rvs_complex_formation, no gene assigned.
- KLMA_10545_folding [cell envelope] → r 1382 2 fwd complex [cytoplasm]. r_1382_2_fwd_complex_formation, no gene assigned.
- KLMA_10545_folding [cell envelope] → r 1382 2 rvs complex [cytoplasm]. r_1382_2_rvs_complex_formation, no gene assigned.
- KLMA_10545_folding [cell envelope] → r 1390 1 fwd complex [cytoplasm]. r_1390_1_fwd_complex_formation, no gene assigned.
- KLMA_10545_folding [cell envelope] → r 1390 1 rvs complex [cytoplasm]. r_1390_1_rvs_complex_formation, no gene assigned.
- KLMA_10545_folding [cell envelope] → r 1392 1 fwd complex [cytoplasm]. r_1392_1_fwd_complex_formation, no gene assigned.
- KLMA_10545_folding [cell envelope] → r 1392 1 rvs complex [cytoplasm]. r_1392_1_rvs_complex_formation, no gene assigned.
- KLMA_10545_folding [cell envelope] → r 1395 1 fwd complex [cytoplasm]. r_1395_1_fwd_complex_formation, no gene assigned.
- KLMA_10545_folding [cell envelope] → r 1395 1 rvs complex [cytoplasm]. r_1395_1_rvs_complex_formation, no gene assigned.
- KLMA_10545_folding [cell envelope] → r 1398 1 fwd complex [cytoplasm]. r_1398_1_fwd_complex_formation, no gene assigned.
- KLMA_10545_folding [cell envelope] → r 1398 1 rvs complex [cytoplasm]. r_1398_1_rvs_complex_formation, no gene assigned.
- KLMA_10545_folding [cell envelope] → r 1426 1 fwd complex [cytoplasm]. r_1426_1_fwd_complex_formation, no gene assigned.
- KLMA_10545_folding [cell envelope] → r 1426 1 rvs complex [cytoplasm]. r_1426_1_rvs_complex_formation, no gene assigned.
- KLMA_10545_folding [cell envelope] → r 1434 1 fwd complex [cytoplasm]. r_1434_1_fwd_complex_formation, no gene assigned.
- KLMA_10545_folding [cell envelope] → r 1434 1 rvs complex [cytoplasm]. r_1434_1_rvs_complex_formation, no gene assigned.
- KLMA_10545_folding [cell envelope] → r 1562 1 fwd complex [cytoplasm]. r_1562_1_fwd_complex_formation, no gene assigned.
- KLMA_10545_folding [cell envelope] → r 1562 1 rvs complex [cytoplasm]. r_1562_1_rvs_complex_formation, no gene assigned.
- H2O [cytoplasm] + KLMA 10546 translocate 3 [cytoplasm] → KLMA_10546 [endoplasmic reticulum] + KLMA_10546_sp [endoplasmic reticulum]. KLMA_10546 Signal peptidase, no gene assigned.
- KLMA_10546_sp [endoplasmic reticulum] → KLMA 10546 sp [cytoplasm]. KLMA_10546_export sp to cytosol, no gene assigned.
- 8 Ubiquitin for Transfer [cytoplasm] + KLMA_10546_M9_misf_G5 [endoplasmic reticulum] → 8 Ubiquitin [cytoplasm] + KLMA 10546 M9 misf G6 [cytoplasm]. KLMA_10546_M9_Survaliancecplx formation of misfoled protein_Yos9p_Hrd1p_Hrd3p, no gene assigned.
- KLMA 10546 M9 misf G6 [cytoplasm] → 4 N-acetyl-alpha-D-glucosamine 1-phosphate [cytoplasm] + 14 D-mannose [endoplasmic reticulum] + KLMA 10546 misfolding [cytoplasm]. KLMA 10546 M9 ERAD sec Dsk2p Rad23p Png1p Uba1p complex, no gene assigned.
- H2O [cytoplasm] + GTP [cytoplasm] + KLMA 10546 M8 GNG G4 mature[Golgi] [Golgi] → H+ [cytoplasm] + phosphate [cytoplasm] + GDP [cytoplasm] + KLMA_10546_folding [cell envelope]. KLMA 10546 M8 GNG G4 mature LDSV Arf1p Sec3p Sec5p Sec6p Sec8p Sec10p Sec15p Exo70p Exo84p Sec4p Chc1p Clc1p, no gene assigned.
- KLMA_10546_folding [cell envelope] → r 1321 2 fwd complex [cytoplasm]. r_1321_2_fwd_complex_formation, no gene assigned.
- KLMA_10546_folding [cell envelope] → r 1321 2 rvs complex [cytoplasm]. r_1321_2_rvs_complex_formation, no gene assigned.
- KLMA_10546_folding [cell envelope] → r 1323 2 fwd complex [cytoplasm]. r_1323_2_fwd_complex_formation, no gene assigned.
- KLMA_10546_folding [cell envelope] → r 1323 2 rvs complex [cytoplasm]. r_1323_2_rvs_complex_formation, no gene assigned.
- KLMA_10546_folding [cell envelope] → r 1324 2 fwd complex [cytoplasm]. r_1324_2_fwd_complex_formation, no gene assigned.
- KLMA_10546_folding [cell envelope] → r 1324 2 rvs complex [cytoplasm]. r_1324_2_rvs_complex_formation, no gene assigned.
- KLMA_10546_folding [cell envelope] → r 1326 2 fwd complex [cytoplasm]. r_1326_2_fwd_complex_formation, no gene assigned.
- KLMA_10546_folding [cell envelope] → r 1326 2 rvs complex [cytoplasm]. r_1326_2_rvs_complex_formation, no gene assigned.
- KLMA_10546_folding [cell envelope] → r 1331 2 fwd complex [cytoplasm]. r_1331_2_fwd_complex_formation, no gene assigned.
- KLMA_10546_folding [cell envelope] → r 1331 2 rvs complex [cytoplasm]. r_1331_2_rvs_complex_formation, no gene assigned.
- KLMA_10546_folding [cell envelope] → r 1334 2 fwd complex [cytoplasm]. r_1334_2_fwd_complex_formation, no gene assigned.
- KLMA_10546_folding [cell envelope] → r 1334 2 rvs complex [cytoplasm]. r_1334_2_rvs_complex_formation, no gene assigned.
- KLMA_10546_folding [cell envelope] → r 1335 2 fwd complex [cytoplasm]. r_1335_2_fwd_complex_formation, no gene assigned.
- KLMA_10546_folding [cell envelope] → r 1335 2 rvs complex [cytoplasm]. r_1335_2_rvs_complex_formation, no gene assigned.
- KLMA_10546_folding [cell envelope] → r 1336 2 fwd complex [cytoplasm]. r_1336_2_fwd_complex_formation, no gene assigned.
- KLMA_10546_folding [cell envelope] → r 1336 2 rvs complex [cytoplasm]. r_1336_2_rvs_complex_formation, no gene assigned.
- KLMA_10546_folding [cell envelope] → r 1337 2 fwd complex [cytoplasm]. r_1337_2_fwd_complex_formation, no gene assigned.
- KLMA_10546_folding [cell envelope] → r 1337 2 rvs complex [cytoplasm]. r_1337_2_rvs_complex_formation, no gene assigned.
- KLMA_10546_folding [cell envelope] → r 1338 2 fwd complex [cytoplasm]. r_1338_2_fwd_complex_formation, no gene assigned.
- KLMA_10546_folding [cell envelope] → r 1338 2 rvs complex [cytoplasm]. r_1338_2_rvs_complex_formation, no gene assigned.
- KLMA_10546_folding [cell envelope] → r 1339 2 fwd complex [cytoplasm]. r_1339_2_fwd_complex_formation, no gene assigned.
- KLMA_10546_folding [cell envelope] → r 1339 2 rvs complex [cytoplasm]. r_1339_2_rvs_complex_formation, no gene assigned.
- KLMA_10546_folding [cell envelope] → r 1343 2 fwd complex [cytoplasm]. r_1343_2_fwd_complex_formation, no gene assigned.
- KLMA_10546_folding [cell envelope] → r 1343 2 rvs complex [cytoplasm]. r_1343_2_rvs_complex_formation, no gene assigned.
- KLMA_10546_folding [cell envelope] → r 1344 2 fwd complex [cytoplasm]. r_1344_2_fwd_complex_formation, no gene assigned.
- KLMA_10546_folding [cell envelope] → r 1344 2 rvs complex [cytoplasm]. r_1344_2_rvs_complex_formation, no gene assigned.
- KLMA_10546_folding [cell envelope] → r 1350 2 fwd complex [cytoplasm]. r_1350_2_fwd_complex_formation, no gene assigned.
- KLMA_10546_folding [cell envelope] → r 1350 2 rvs complex [cytoplasm]. r_1350_2_rvs_complex_formation, no gene assigned.
- KLMA_10546_folding [cell envelope] → r 1355 2 fwd complex [cytoplasm]. r_1355_2_fwd_complex_formation, no gene assigned.
- KLMA_10546_folding [cell envelope] → r 1355 2 rvs complex [cytoplasm]. r_1355_2_rvs_complex_formation, no gene assigned.
- KLMA_10546_folding [cell envelope] → r 1380 2 fwd complex [cytoplasm]. r_1380_2_fwd_complex_formation, no gene assigned.
- KLMA_10546_folding [cell envelope] → r 1380 2 rvs complex [cytoplasm]. r_1380_2_rvs_complex_formation, no gene assigned.
- KLMA_10546_folding [cell envelope] → r 1381 2 fwd complex [cytoplasm]. r_1381_2_fwd_complex_formation, no gene assigned.
- KLMA_10546_folding [cell envelope] → r 1381 2 rvs complex [cytoplasm]. r_1381_2_rvs_complex_formation, no gene assigned.
- KLMA_10546_folding [cell envelope] → r 1382 3 fwd complex [cytoplasm]. r_1382_3_fwd_complex_formation, no gene assigned.
- KLMA_10546_folding [cell envelope] → r 1382 3 rvs complex [cytoplasm]. r_1382_3_rvs_complex_formation, no gene assigned.
- KLMA_10546_folding [cell envelope] → r 1390 2 fwd complex [cytoplasm]. r_1390_2_fwd_complex_formation, no gene assigned.
- KLMA_10546_folding [cell envelope] → r 1390 2 rvs complex [cytoplasm]. r_1390_2_rvs_complex_formation, no gene assigned.
- KLMA_10546_folding [cell envelope] → r 1392 2 fwd complex [cytoplasm]. r_1392_2_fwd_complex_formation, no gene assigned.
- KLMA_10546_folding [cell envelope] → r 1392 2 rvs complex [cytoplasm]. r_1392_2_rvs_complex_formation, no gene assigned.
- KLMA_10546_folding [cell envelope] → r 1395 2 fwd complex [cytoplasm]. r_1395_2_fwd_complex_formation, no gene assigned.
- KLMA_10546_folding [cell envelope] → r 1395 2 rvs complex [cytoplasm]. r_1395_2_rvs_complex_formation, no gene assigned.
- KLMA_10546_folding [cell envelope] → r 1398 2 fwd complex [cytoplasm]. r_1398_2_fwd_complex_formation, no gene assigned.
- KLMA_10546_folding [cell envelope] → r 1398 2 rvs complex [cytoplasm]. r_1398_2_rvs_complex_formation, no gene assigned.
- KLMA_10546_folding [cell envelope] → r 1426 2 fwd complex [cytoplasm]. r_1426_2_fwd_complex_formation, no gene assigned.
- KLMA_10546_folding [cell envelope] → r 1426 2 rvs complex [cytoplasm]. r_1426_2_rvs_complex_formation, no gene assigned.
- KLMA_10546_folding [cell envelope] → r 1434 2 fwd complex [cytoplasm]. r_1434_2_fwd_complex_formation, no gene assigned.
- KLMA_10546_folding [cell envelope] → r 1434 2 rvs complex [cytoplasm]. r_1434_2_rvs_complex_formation, no gene assigned.
- KLMA_10546_folding [cell envelope] → r 1562 2 fwd complex [cytoplasm]. r_1562_2_fwd_complex_formation, no gene assigned.
- KLMA_10546_folding [cell envelope] → r 1562 2 rvs complex [cytoplasm]. r_1562_2_rvs_complex_formation, no gene assigned.
- H2O [cytoplasm] + KLMA 10547 translocate 3 [cytoplasm] → KLMA_10547 [endoplasmic reticulum] + KLMA_10547_sp [endoplasmic reticulum]. KLMA_10547 Signal peptidase, no gene assigned.
- dolichyl D-mannosyl phosphate [endoplasmic reticulum] + KLMA_10547 [endoplasmic reticulum] → dolichyl phosphate[endoplasmic reticulum] + KLMA_10547_OG_M1 [endoplasmic reticulum]. KLMA_10547_OG_EROG_Pmt2p_Pmt5p_Pmt1p_Pmt6p_Pmt4p_Pmt3p_complex ER O-glycosylation, no gene assigned.
- KLMA_10547_sp [endoplasmic reticulum] → KLMA 10547 sp [cytoplasm]. KLMA_10547_export sp to cytosol, no gene assigned.
- 8 Ubiquitin for Transfer [cytoplasm] + KLMA_10547_OG_M1_M9_misf_G5 [endoplasmic reticulum] → 8 Ubiquitin [cytoplasm] + KLMA 10547 OG M1 M9 misf G6 [cytoplasm]. KLMA_10547_OG_M1_M9_Survaliancecplx formation of misfoled protein_Yos9p_Hrd1p_Hrd3p, no gene assigned.
- KLMA 10547 OG M1 M9 misf G6 [cytoplasm] → 2 N-acetyl-alpha-D-glucosamine 1-phosphate [cytoplasm] + 8 D-mannose [endoplasmic reticulum] + KLMA 10547 misfolding [cytoplasm]. KLMA 10547 OG M1 M9 ERAD sec Dsk2p Rad23p Png1p Uba1p complex, no gene assigned.
- H2O [cytoplasm] + GTP [cytoplasm] + KLMA 10547 OG M1 M8 GNG G4 GOG G2 mature[Golgi] [Golgi] → H+ [cytoplasm] + phosphate [cytoplasm] + GDP [cytoplasm] + KLMA_10547_folding [cell envelope]. KLMA 10547 OG M1 M8 GNG G4 GOG G2 mature LDSV Arf1p Sec3p Sec5p Sec6p Sec8p Sec10p Sec15p Exo70p Exo84p Sec4p Chc1p Clc1p, no gene assigned.
- KLMA_10547_folding [cell envelope] → r 1321 3 fwd complex [cytoplasm]. r_1321_3_fwd_complex_formation, no gene assigned.
- KLMA_10547_folding [cell envelope] → r 1321 3 rvs complex [cytoplasm]. r_1321_3_rvs_complex_formation, no gene assigned.
- KLMA_10547_folding [cell envelope] → r 1323 3 fwd complex [cytoplasm]. r_1323_3_fwd_complex_formation, no gene assigned.
- KLMA_10547_folding [cell envelope] → r 1323 3 rvs complex [cytoplasm]. r_1323_3_rvs_complex_formation, no gene assigned.
- KLMA_10547_folding [cell envelope] → r 1324 3 fwd complex [cytoplasm]. r_1324_3_fwd_complex_formation, no gene assigned.
- KLMA_10547_folding [cell envelope] → r 1324 3 rvs complex [cytoplasm]. r_1324_3_rvs_complex_formation, no gene assigned.
- KLMA_10547_folding [cell envelope] → r 1326 3 fwd complex [cytoplasm]. r_1326_3_fwd_complex_formation, no gene assigned.
- KLMA_10547_folding [cell envelope] → r 1326 3 rvs complex [cytoplasm]. r_1326_3_rvs_complex_formation, no gene assigned.
- KLMA_10547_folding [cell envelope] → r 1331 3 fwd complex [cytoplasm]. r_1331_3_fwd_complex_formation, no gene assigned.
- KLMA_10547_folding [cell envelope] → r 1331 3 rvs complex [cytoplasm]. r_1331_3_rvs_complex_formation, no gene assigned.
- KLMA_10547_folding [cell envelope] → r 1334 3 fwd complex [cytoplasm]. r_1334_3_fwd_complex_formation, no gene assigned.
- KLMA_10547_folding [cell envelope] → r 1334 3 rvs complex [cytoplasm]. r_1334_3_rvs_complex_formation, no gene assigned.
- KLMA_10547_folding [cell envelope] → r 1335 3 fwd complex [cytoplasm]. r_1335_3_fwd_complex_formation, no gene assigned.
- KLMA_10547_folding [cell envelope] → r 1335 3 rvs complex [cytoplasm]. r_1335_3_rvs_complex_formation, no gene assigned.
- KLMA_10547_folding [cell envelope] → r 1336 3 fwd complex [cytoplasm]. r_1336_3_fwd_complex_formation, no gene assigned.
- KLMA_10547_folding [cell envelope] → r 1336 3 rvs complex [cytoplasm]. r_1336_3_rvs_complex_formation, no gene assigned.
- KLMA_10547_folding [cell envelope] → r 1337 3 fwd complex [cytoplasm]. r_1337_3_fwd_complex_formation, no gene assigned.
- KLMA_10547_folding [cell envelope] → r 1337 3 rvs complex [cytoplasm]. r_1337_3_rvs_complex_formation, no gene assigned.
- KLMA_10547_folding [cell envelope] → r 1338 3 fwd complex [cytoplasm]. r_1338_3_fwd_complex_formation, no gene assigned.
- KLMA_10547_folding [cell envelope] → r 1338 3 rvs complex [cytoplasm]. r_1338_3_rvs_complex_formation, no gene assigned.
- KLMA_10547_folding [cell envelope] → r 1339 3 fwd complex [cytoplasm]. r_1339_3_fwd_complex_formation, no gene assigned.
- KLMA_10547_folding [cell envelope] → r 1339 3 rvs complex [cytoplasm]. r_1339_3_rvs_complex_formation, no gene assigned.
- KLMA_10547_folding [cell envelope] → r 1343 3 fwd complex [cytoplasm]. r_1343_3_fwd_complex_formation, no gene assigned.
- KLMA_10547_folding [cell envelope] → r 1343 3 rvs complex [cytoplasm]. r_1343_3_rvs_complex_formation, no gene assigned.
- KLMA_10547_folding [cell envelope] → r 1344 3 fwd complex [cytoplasm]. r_1344_3_fwd_complex_formation, no gene assigned.
- KLMA_10547_folding [cell envelope] → r 1344 3 rvs complex [cytoplasm]. r_1344_3_rvs_complex_formation, no gene assigned.
- KLMA_10547_folding [cell envelope] → r 1350 3 fwd complex [cytoplasm]. r_1350_3_fwd_complex_formation, no gene assigned.
- KLMA_10547_folding [cell envelope] → r 1350 3 rvs complex [cytoplasm]. r_1350_3_rvs_complex_formation, no gene assigned.
- KLMA_10547_folding [cell envelope] → r 1355 3 fwd complex [cytoplasm]. r_1355_3_fwd_complex_formation, no gene assigned.
- KLMA_10547_folding [cell envelope] → r 1355 3 rvs complex [cytoplasm]. r_1355_3_rvs_complex_formation, no gene assigned.
- KLMA_10547_folding [cell envelope] → r 1380 3 fwd complex [cytoplasm]. r_1380_3_fwd_complex_formation, no gene assigned.
- KLMA_10547_folding [cell envelope] → r 1380 3 rvs complex [cytoplasm]. r_1380_3_rvs_complex_formation, no gene assigned.
- KLMA_10547_folding [cell envelope] → r 1381 3 fwd complex [cytoplasm]. r_1381_3_fwd_complex_formation, no gene assigned.
- KLMA_10547_folding [cell envelope] → r 1381 3 rvs complex [cytoplasm]. r_1381_3_rvs_complex_formation, no gene assigned.
- KLMA_10547_folding [cell envelope] → r 1382 4 fwd complex [cytoplasm]. r_1382_4_fwd_complex_formation, no gene assigned.
- KLMA_10547_folding [cell envelope] → r 1382 4 rvs complex [cytoplasm]. r_1382_4_rvs_complex_formation, no gene assigned.